2-Oxocarboxylic acid metabolism - Burkholderia cenocepacia J2315
KEGG pathway bcj01210
Organism: Burkholderia cenocepacia J2315 (Prokaryotes > Bacteria > Betaproteobacteria > Burkholderia)
Derived from the reference map by orthology, which does not show that the pathway is active here.
Class: Pathway map

2-Oxocarboxylic acids, also called 2-oxo acids and alpha-keto acids, are the most elementary set of metabolites that includes pyruvate (2-oxopropanoate), 2-oxobutanoate, oxaloacetate (2-oxosuccinate) and 2-oxoglutarate. This diagram illustrates the architecture of chain extension and modification reaction modules for 2-oxocarboxylic acids. The chain extension module RM001 is a tricarboxylic pathway where acetyl-CoA derived carbon is used to extend the chain length by one. The chain modification modules RM002 (including RM032) and RM033, together with a reductive amination step (RC00006 or RC00036), generate basic and branched-chain amino acids, respectively. The modification module RM030 is used in the biosynthesis of glucosinolates, a class of plant secondary metabolites, for conversion to oxime followed by addition of thio-glucose moiety. Furthermore, the chain extension from 2-oxoadipate to 2-oxosuberate is followed by coenzyme B biosynthesis in methonogenic archaea.

## Valine/isoleucine biosynthesis, pyruvate => valine / 2-oxobutanoate => isoleucine (module M00019, complete in this genome)
1. Pyruvate => (S)-2-Acetolactate. (S)-2-Acetolactate + CO2 <=> 2 Pyruvate (R00226, EC 2.2.1.6). Catalysed by acetolactate synthase I/II/III large subunit: ilvG (BCAL0068), ilvI (BCAL2359), BCAM0072, BCAM0817, BCAM1846; acetolactate synthase I/III small subunit: ilvH (BCAL2358).
2. (S)-2-Acetolactate <=> 3-Hydroxy-3-methyl-2-oxobutanoic acid (R05071, EC 1.1.1.86). Catalysed by ketol-acid reductoisomerase: ilvC (BCAL2357).
3. 3-Hydroxy-3-methyl-2-oxobutanoic acid => (R)-2,3-Dihydroxy-3-methylbutanoate. (R)-2,3-Dihydroxy-3-methylbutanoate + NADP+ <=> 3-Hydroxy-3-methyl-2-oxobutanoic acid + NADPH + H+ (R04440, EC 1.1.1.86). Catalysed by ketol-acid reductoisomerase: ilvC.
- Alternative to steps 2-3: (S)-2-Acetolactate => (R)-2,3-Dihydroxy-3-methylbutanoate. (R)-2,3-Dihydroxy-3-methylbutanoate + NADP+ <=> (S)-2-Acetolactate + NADPH + H+ (R04439, EC 1.1.1.86). Catalysed by ketol-acid reductoisomerase: ilvC.
4. (R)-2,3-Dihydroxy-3-methylbutanoate => 3-Methyl-2-oxobutanoic acid. (R)-2,3-Dihydroxy-3-methylbutanoate <=> 3-Methyl-2-oxobutanoic acid + H2O (R04441, EC 4.2.1.9). Catalysed by dihydroxy-acid dehydratase: ilvD (BCAL2672), ilvD (BCAM1262).
5. 3-Methyl-2-oxobutanoic acid <=> L-Valine. L-Valine + 2-Oxoglutarate <=> 3-Methyl-2-oxobutanoic acid + L-Glutamate (R01214, EC 2.6.1.42). Catalysed by branched-chain amino acid aminotransferase: ilvE (BCAL2844).
6. New starting compound: 2-Oxobutanoate => (S)-2-Aceto-2-hydroxybutanoate. Pyruvate + 2-Oxobutanoate <=> (S)-2-Aceto-2-hydroxybutanoate + CO2 (R08648, EC 2.2.1.6). Catalysed by acetolactate synthase I/II/III large subunit: ilvG, ilvI, BCAM0072, BCAM0817, BCAM1846; acetolactate synthase I/III small subunit: ilvH.
7. (S)-2-Aceto-2-hydroxybutanoate <=> (R)-3-Hydroxy-3-methyl-2-oxopentanoate (R05069, EC 1.1.1.86). Catalysed by ketol-acid reductoisomerase: ilvC.
8. (R)-3-Hydroxy-3-methyl-2-oxopentanoate => (R)-2,3-Dihydroxy-3-methylpentanoate. (R)-2,3-Dihydroxy-3-methylpentanoate + NADP+ <=> (R)-3-Hydroxy-3-methyl-2-oxopentanoate + NADPH + H+ (R05068, EC 1.1.1.86). Catalysed by ketol-acid reductoisomerase: ilvC.
9. (R)-2,3-Dihydroxy-3-methylpentanoate => (S)-3-Methyl-2-oxopentanoic acid. (R)-2,3-Dihydroxy-3-methylpentanoate <=> (S)-3-Methyl-2-oxopentanoic acid + H2O (R05070, EC 4.2.1.9). Catalysed by dihydroxy-acid dehydratase: ilvD.
10. (S)-3-Methyl-2-oxopentanoic acid <=> L-Isoleucine. L-Isoleucine + 2-Oxoglutarate <=> (S)-3-Methyl-2-oxopentanoic acid + L-Glutamate (R02199, EC 2.6.1.42). Catalysed by branched-chain amino acid aminotransferase: ilvE.

## Citrate cycle, first carbon oxidation, oxaloacetate => 2-oxoglutarate (module M00010, complete in this genome)
1. Oxaloacetate + Acetyl-CoA => Citrate. Citrate + CoA <=> Acetyl-CoA + H2O + Oxaloacetate (R00351, EC 2.3.3.1, 2.3.3.5). Catalysed by citrate synthase: BCAL2746, gltA (BCAM0972); 2-methylcitrate synthase: prpC (BCAM2702).
2. Citrate => Isocitrate. Citrate <=> cis-Aconitate + H2O (R01325, EC 4.2.1.3). Catalysed by aconitate hydratase: citB (BCAM0961); aconitate hydratase 2 / 2-methylisocitrate dehydratase: acnB (BCAM1833). Then: Isocitrate <=> cis-Aconitate + H2O (R01900, EC 4.2.1.3). Catalysed by aconitate hydratase: citB; aconitate hydratase 2 / 2-methylisocitrate dehydratase: acnB. Alternatively: Citrate <=> Isocitrate (R01324, EC 4.2.1.3). Catalysed by aconitate hydratase: citB; aconitate hydratase 2 / 2-methylisocitrate dehydratase: acnB.
3. Isocitrate => 2-Oxoglutarate. Isocitrate + NADP+ <=> Oxalosuccinate + NADPH + H+ (R01899, EC 1.1.1.42). Catalysed by isocitrate dehydrogenase: BCAL2735, BCAL2736. Then: Oxalosuccinate <=> 2-Oxoglutarate + CO2 (R00268, EC 1.1.1.42). Catalysed by isocitrate dehydrogenase: BCAL2735, BCAL2736. Alternatively: Isocitrate + NADP+ <=> 2-Oxoglutarate + CO2 + NADPH + H+ (R00267, EC 1.1.1.42). Catalysed by isocitrate dehydrogenase: BCAL2735, BCAL2736.

## Ornithine biosynthesis, glutamate => ornithine (module M00028, complete in this genome)
1. L-Glutamate => N-Acetyl-L-glutamate. Acetyl-CoA + L-Glutamate <=> CoA + N-Acetyl-L-glutamate (R00259, EC 2.3.1.1). Catalysed by glutamate N-acetyltransferase / amino-acid N-acetyltransferase: argJ (BCAL3452); amino-acid N-acetyltransferase: BCAL2231.
2. N-Acetyl-L-glutamate => N-Acetyl-L-glutamate 5-phosphate. ATP + N-Acetyl-L-glutamate <=> ADP + N-Acetyl-L-glutamate 5-phosphate (R02649, EC 2.7.2.8). Catalysed by acetylglutamate kinase: argB (BCAL0496), BCAM0544.
3. N-Acetyl-L-glutamate 5-phosphate => N-Acetyl-L-glutamate 5-semialdehyde. N-Acetyl-L-glutamate 5-semialdehyde + Orthophosphate + NADP+ <=> N-Acetyl-L-glutamate 5-phosphate + NADPH + H+ (R03443, EC 1.2.1.38). Catalysed by N-acetyl-gamma-glutamyl-phosphate reductase: argC (BCAL0201), argC (BCAM0018).
4. N-Acetyl-L-glutamate 5-semialdehyde => N-Acetylornithine. N-Acetylornithine + 2-Oxoglutarate <=> N-Acetyl-L-glutamate 5-semialdehyde + L-Glutamate (R02283, EC 2.6.1.11). Catalysed by acetylornithine/N-succinyldiaminopimelate aminotransferase: BCAL2701.
5. N-Acetylornithine => L-Ornithine. N-Acetylornithine + H2O <=> Acetate + L-Ornithine (R00669, EC 3.5.1.16). Catalysed by acetylornithine deacetylase: BCAL2018. Alternatively: N-Acetylornithine + L-Glutamate <=> L-Ornithine + N-Acetyl-L-glutamate (R02282, EC 2.3.1.35). Catalysed by glutamate N-acetyltransferase / amino-acid N-acetyltransferase: argJ.

## Leucine biosynthesis, 2-oxoisovalerate => 2-oxoisocaproate (module M00432, complete in this genome)
1. 3-Methyl-2-oxobutanoic acid + Acetyl-CoA => alpha-Isopropylmalate. alpha-Isopropylmalate + CoA <=> Acetyl-CoA + 3-Methyl-2-oxobutanoic acid + H2O (R01213, EC 2.3.3.13). Catalysed by 2-isopropylmalate synthase: BCAL0790, leuA (BCAL2354), BCAM0187.
2. alpha-Isopropylmalate => (2R,3S)-3-Isopropylmalate. alpha-Isopropylmalate <=> 2-Isopropylmaleate + H2O (R03968, EC 4.2.1.33). Catalysed by 3-isopropylmalate/(R)-2-methylmalate dehydratase large subunit: leuC2 (BCAL2542), leuC1 (BCAM0983); 3-isopropylmalate/(R)-2-methylmalate dehydratase small subunit: leuD2 (BCAL2543), leuD1 (BCAM0984). Then: (2R,3S)-3-Isopropylmalate <=> 2-Isopropylmaleate + H2O (R04001, EC 4.2.1.33). Catalysed by 3-isopropylmalate/(R)-2-methylmalate dehydratase large subunit: leuC2, leuC1; 3-isopropylmalate/(R)-2-methylmalate dehydratase small subunit: leuD2, leuD1.
3. (2R,3S)-3-Isopropylmalate => 4-Methyl-2-oxopentanoate. (2R,3S)-3-Isopropylmalate + NAD+ <=> (2S)-2-Isopropyl-3-oxosuccinate + NADH + H+ (R04426, EC 1.1.1.85). Catalysed by 3-isopropylmalate dehydrogenase: leuB (BCAM0985). Then: 4-Methyl-2-oxopentanoate + CO2 <=> (2S)-2-Isopropyl-3-oxosuccinate (R01652). Non-enzymatic.

## Isoleucine biosynthesis, pyruvate => 2-oxobutanoate (module M00535, partly present)
1. Pyruvate => (R)-2-Methylmalate. Reaction R07399. No gene is listed for this step.
2. (R)-2-Methylmalate => 2-Methylmaleate. (R)-2-Methylmalate <=> 2-Methylmaleate + H2O (R03896, EC 4.2.1.35). Catalysed by 3-isopropylmalate/(R)-2-methylmalate dehydratase large subunit: leuC2, leuC1; 3-isopropylmalate/(R)-2-methylmalate dehydratase small subunit: leuD2, leuD1.
3. 2-Methylmaleate => D-erythro-3-Methylmalate. 2-Methylmaleate + H2O <=> D-erythro-3-Methylmalate (R03898, EC 4.2.1.35). Catalysed by 3-isopropylmalate/(R)-2-methylmalate dehydratase large subunit: leuC2, leuC1; 3-isopropylmalate/(R)-2-methylmalate dehydratase small subunit: leuD2, leuD1.
4. D-erythro-3-Methylmalate => 2-Oxobutanoate. 2-Oxobutanoate + CO2 + NADH + H+ <=> D-erythro-3-Methylmalate + NAD+ (R00994, EC 1.1.1.85). Catalysed by 3-isopropylmalate dehydrogenase: leuB.

## Further reactions
- L-Aspartate => 4-Phospho-L-aspartate. ATP + L-Aspartate <=> ADP + 4-Phospho-L-aspartate (R00480, EC 2.7.2.4). Catalysed by aspartate kinase: ask (BCAL2146).
- 4-Phospho-L-aspartate => L-Aspartate 4-semialdehyde. L-Aspartate 4-semialdehyde + Orthophosphate + NADP+ <=> 4-Phospho-L-aspartate + NADPH + H+ (R02291, EC 1.2.1.11). Catalysed by aspartate-semialdehyde dehydrogenase: asd (BCAM0986).
- 2-Oxoglutarate <=> L-Glutamate. L-Alanine + 2-Oxoglutarate <=> Pyruvate + L-Glutamate (R00258, EC 2.6.1.2). Catalysed by alanine-synthesizing transaminase: BCAL1927.
- 2-Oxoglutarate => Succinyl-CoA. 2-Oxoglutarate + CoA + NAD+ <=> Succinyl-CoA + CO2 + NADH + H+ (R08549, EC 1.2.1.105). Catalysed by 2-oxoglutarate dehydrogenase E1 component: sucA (BCAL1515); dihydrolipoyl dehydrogenase: lpdV (BCAL1215), odhL (BCAL1517), BCAL2207; 2-oxoglutarate dehydrogenase E2 component (dihydrolipoamide succinyltransferase): sucB (BCAL1516).
- 2-Oxoadipate => Glutaryl-CoA. 2-Oxoadipate + CoA + NAD+ <=> Glutaryl-CoA + CO2 + NADH + H+ (R01933, EC 1.2.1.-). Catalysed by dihydrolipoyl dehydrogenase: lpdV, odhL, BCAL2207; 2-oxoglutarate dehydrogenase E2 component (dihydrolipoamide succinyltransferase): sucB.
- 2-Oxoadipate <=> L-2-Aminoadipate. L-2-Aminoadipate + 2-Oxoglutarate <=> 2-Oxoadipate + L-Glutamate (R01939, EC 2.6.1.39). Catalysed by 2-aminoadipate transaminase: BCAL2446, BCAM0525.
- Pyruvate => Acetyl-CoA. Pyruvate + CoA + NAD+ <=> Acetyl-CoA + CO2 + NADH + H+ (R00209, EC 1.2.1.104). Catalysed by pyruvate dehydrogenase E1 component: BCAL2209, BCAM1944, BCAS0711; dihydrolipoyl dehydrogenase: lpdV, odhL, BCAL2207; pyruvate dehydrogenase E2 component (dihydrolipoyllysine-residue acetyltransferase): acoC (BCAL1909), pdhB (BCAL2208).
- 3-Methyl-2-oxobutanoic acid => 2-Methylpropanoyl-CoA. 3-Methyl-2-oxobutanoic acid + CoA + NAD+ <=> 2-Methylpropanoyl-CoA + CO2 + NADH + H+ (R01210, EC 1.2.1.25). Catalysed by 2-oxoisovalerate dehydrogenase E1 component subunit alpha: bkdA1 (BCAL1212); 2-oxoisovalerate dehydrogenase E1 component subunit beta: bkdA2 (BCAL1213); dihydrolipoyl dehydrogenase: lpdV, odhL, BCAL2207; 2-oxoisovalerate dehydrogenase E2 component (dihydrolipoyl transacylase): bkdB (BCAL1214).
- 2-Oxobutanoate <=> (S)-2-Aminobutanoate. (S)-2-Aminobutanoate + 2-Oxoglutarate <=> 2-Oxobutanoate + L-Glutamate (R10991, EC 2.6.1.42). Catalysed by branched-chain amino acid aminotransferase: ilvE.
- (S)-3-Methyl-2-oxopentanoic acid => (S)-2-Methylbutanoyl-CoA. (S)-3-Methyl-2-oxopentanoic acid + CoA + NAD+ <=> (S)-2-Methylbutanoyl-CoA + CO2 + NADH + H+ (R03171, EC 1.2.1.25). Catalysed by 2-oxoisovalerate dehydrogenase E1 component subunit alpha: bkdA1; 2-oxoisovalerate dehydrogenase E1 component subunit beta: bkdA2; dihydrolipoyl dehydrogenase: lpdV, odhL, BCAL2207; 2-oxoisovalerate dehydrogenase E2 component (dihydrolipoyl transacylase): bkdB.
- alpha-Isopropylmalate => (2R,3S)-3-Isopropylmalate. (2R,3S)-3-Isopropylmalate <=> alpha-Isopropylmalate (R10170, EC 4.2.1.33). Catalysed by 3-isopropylmalate/(R)-2-methylmalate dehydratase large subunit: leuC2, leuC1; 3-isopropylmalate/(R)-2-methylmalate dehydratase small subunit: leuD2, leuD1.
- (2R,3S)-3-Isopropylmalate => 4-Methyl-2-oxopentanoate. (2R,3S)-3-Isopropylmalate + NAD+ <=> 4-Methyl-2-oxopentanoate + CO2 + NADH + H+ (R10052, EC 1.1.1.85). Catalysed by 3-isopropylmalate dehydrogenase: leuB.
- 4-Methyl-2-oxopentanoate <=> L-Leucine. L-Leucine + 2-Oxoglutarate <=> 4-Methyl-2-oxopentanoate + L-Glutamate (R01090, EC 2.6.1.42). Catalysed by branched-chain amino acid aminotransferase: ilvE.
- 4-Methyl-2-oxopentanoate => 3-Methylbutanoyl-CoA. 4-Methyl-2-oxopentanoate + CoA + NAD+ <=> 3-Methylbutanoyl-CoA + CO2 + NADH + H+ (R01651, EC 1.2.1.25). Catalysed by 2-oxoisovalerate dehydrogenase E1 component subunit alpha: bkdA1; 2-oxoisovalerate dehydrogenase E1 component subunit beta: bkdA2; dihydrolipoyl dehydrogenase: lpdV, odhL, BCAL2207; 2-oxoisovalerate dehydrogenase E2 component (dihydrolipoyl transacylase): bkdB.
- L-Alanine <=> Pyruvate. L-Alanine + Glyoxylate <=> Pyruvate + Glycine (R00369, EC 2.6.1.-). Catalysed by 2-aminoadipate transaminase: BCAL2446, BCAM0525.
- 2-(2'-Methylthio)ethylmalic acid <=> 3-(2'-Methylthio)ethylmalic acid (R08620, EC 4.2.1.170). Catalysed by 3-isopropylmalate/(R)-2-methylmalate dehydratase large subunit: leuC2, leuC1.
- Links 2-Oxo-5-methylthiopentanoic acid and Homomethionine. 2-Oxo-5-methylthiopentanoic acid + L-Amino acid <=> Homomethionine + 2-Oxo acid (R08622, EC 2.6.1.-). Catalysed by branched-chain amino acid aminotransferase: ilvE.
- 2-(3'-Methylthio)propylmalic acid <=> 3-(3'-Methylthio)propylmalic acid (R08624, EC 4.2.1.170). Catalysed by 3-isopropylmalate/(R)-2-methylmalate dehydratase large subunit: leuC2, leuC1.
- Links 2-Oxo-6-methylthiohexanoic acid and Dihomomethionine. 2-Oxo-6-methylthiohexanoic acid + L-Amino acid <=> Dihomomethionine + 2-Oxo acid (R08626, EC 2.6.1.-). Catalysed by branched-chain amino acid aminotransferase: ilvE.
- 2-(4'-Methylthio)butylmalic acid <=> 3-(4'-Methylthio)butylmalic acid (R08628, EC 4.2.1.170). Catalysed by 3-isopropylmalate/(R)-2-methylmalate dehydratase large subunit: leuC2, leuC1.
- 2-(5'-Methylthio)pentylmalic acid <=> 3-(5'-Methylthio)pentylmalic acid (R08634, EC 4.2.1.170). Catalysed by 3-isopropylmalate/(R)-2-methylmalate dehydratase large subunit: leuC2, leuC1.
- 2-(6'-Methylthio)hexylmalic acid <=> 3-(6'-Methylthio)hexylmalic acid (R08641, EC 4.2.1.170). Catalysed by 3-isopropylmalate/(R)-2-methylmalate dehydratase large subunit: leuC2, leuC1.
- 2-(7'-Methylthio)heptylmalic acid <=> 3-(7'-Methylthio)heptylmalic acid (R08645, EC 4.2.1.170). Catalysed by 3-isopropylmalate/(R)-2-methylmalate dehydratase large subunit: leuC2, leuC1.

## Modules complete in this genome
- Valine/isoleucine biosynthesis, pyruvate => valine / 2-oxobutanoate => isoleucine (M00019)
- Ornithine biosynthesis, glutamate => ornithine (M00028)
- Citrate cycle, first carbon oxidation, oxaloacetate => 2-oxoglutarate (M00010)
- Citrate cycle, second carbon oxidation, 2-oxoglutarate => oxaloacetate (M00011)
- Leucine biosynthesis, 2-oxoisovalerate => 2-oxoisocaproate (M00432)
- Pyruvate oxidation, pyruvate => acetyl-CoA (M00307)
